Path2Models BMID000000142148: Amino sugar and nucleotide sugar metabolism
Organism: Shewanella putrefaciens (strain 200)
23 reactions and 24 genes.
The model assigns no subsystems; reactions are grouped by the KEGG pathway of their KEGG reaction, so a group may be only a fragment of its pathway. Arrows are two-way because the pipeline did not curate directions.

- alpha-D-mannose 1-phosphate(2-) ⇌ D-mannopyranose 6-phosphate(2-) in the intracellular. D-mannose 6-phosphate 1,6-phosphomutase (EC 5.4.2.8), encoded by Sput200_1466.
- UDP-D-glucose(2-) ⇌ UDP-alpha-D-galactose in the intracellular. UDP-glucose 4-epimerase (EC 5.1.3.2), encoded by Sput200_1399.
- H(+) + alpha-D-galactose 1-phosphate(2-) + ADP ⇌ ATP + D-galactopyranose in the intracellular. ATP:D-galactose 1-phosphotransferase (EC 2.7.1.6), encoded by Sput200_3383.
- UDP-alpha-D-galacturonate ⇌ UDP-alpha-D-glucuronate(3-) in the intracellular. UDP-glucuronate 4-epimerase (EC 5.1.3.6), encoded by Sput200_2689.
- H2O + UDP-D-glucose(2-) + 2 NAD(+) ⇌ 3 H(+) + 2 NADH(2-) + UDP-alpha-D-glucuronate(3-) in the intracellular. UDP-glucose:NAD+ 6-oxidoreductase (EC 1.1.1.22), encoded by Sput200_2687.
- H(+) + NADH(2-) + UDP-N-acetyl-3-O-(1-carboxylatovinyl)-alpha-D-glucosamine ⇌ UDP-N-acetyl-alpha-D-muramate + NAD(+) in the intracellular. UDP-N-acetylmuramate:NADP+ oxidoreductase (EC 1.1.1.158), encoded by Sput200_0148 or Sput200_2701.
- H(+) + UDP-N-acetyl-3-O-(1-carboxylatovinyl)-alpha-D-glucosamine + NADPH ⇌ NADP(+) + UDP-N-acetyl-alpha-D-muramate in the intracellular. UDP-N-acetylmuramate:NADP+ oxidoreductase (EC 1.1.1.158), encoded by Sput200_0148 or Sput200_2701.
- H2O + N-acetyl-D-glucosamine 6-phosphate ⇌ acetate + 2-ammonio-2-deoxy-D-glucopyranose 6-phosphate(1-) in the intracellular. N-Acetyl-D-glucosamine-6-phosphate amidohydrolase (EC 3.5.1.25), encoded by Sput200_1078.
- L-glutamine zwitterion + beta-D-fructofuranose 6-phosphate(2-) ⇌ 2-ammonio-2-deoxy-D-glucopyranose 6-phosphate(1-) + L-glutamate in the intracellular. L-glutamine:D-fructose-6-phosphate isomerase (deaminating) (EC 2.6.1.16), encoded by Sput200_1077 or Sput200_4280 or Sput200_2285.
- alpha-D-glucosamine 1-phosphate(1-) ⇌ 2-ammonio-2-deoxy-D-glucopyranose 6-phosphate(1-) in the intracellular. D-Glucosamine 1-phosphate 1,6-phosphomutase (EC 5.4.2.10, 5.4.2.2), encoded by Sput200_2683 or Sput200_2982.
- H2O + 2-ammonio-2-deoxy-D-glucopyranose 6-phosphate(1-) ⇌ NH4(+) + beta-D-fructofuranose 6-phosphate(2-) in the intracellular. D-glucosamine-6-phosphate aminohydrolase (ketol isomerizing) (EC 3.5.99.6), encoded by Sput200_2285 or Sput200_1077 or Sput200_4280.
- beta-D-fructofuranose 6-phosphate(2-) ⇌ alpha-D-glucose 6-phosphate(2-) in the intracellular. alpha-D-Glucose 6-phosphate ketol-isomerase (EC 5.3.1.9), encoded by Sput200_1048.
- 2 H(+) + alpha-D-glucose 6-phosphate(2-) + Protein histidine ⇌ D-glucopyranose + Protein N(pi)-phospho-L-histidine in the intracellular. Protein-N(pai)-phosphohistidine:sugar N(pai)-phosphotransferase (EC 2.7.1.69), encoded by Sput200_1352 or Sput200_1890.
- 2 H(+) + N-acetyl-beta-muramate 6-phosphate + Protein histidine ⇌ N-acetylmuramate + Protein N(pi)-phospho-L-histidine in the intracellular. Protein-N(pai)-phosphohistidine:sugar N(pai)-phosphotransferase (EC 2.7.1.69), encoded by Sput200_1890.
- alpha-D-glucose 6-phosphate(2-) ⇌ alpha-D-glucose 1-phosphate(2-) in the intracellular. alpha-D-Glucose 1-phosphate 1,6-phosphomutase (EC 5.4.2.10, 5.4.2.2, 5.4.2.5, 5.4.2.6, 5.4.2.8), encoded by Sput200_2109.
- H(+) + diphosphate(3-) + UDP-D-glucose(2-) ⇌ H(+) + UTP (3-) + alpha-D-glucose 1-phosphate(2-) in the intracellular. UTP:alpha-D-glucose-1-phosphate uridylyltransferase (EC 2.7.7.9), encoded by Sput200_1400.
- H(+) + ATP + alpha-D-glucose 1-phosphate(2-) ⇌ diphosphate(3-) + ADP-D-glucose in the intracellular. ATP:alpha-D-glucose-1-phosphate adenylyltransferase (EC 2.7.7.27), encoded by Sput200_1259.
- H(+) + diphosphate(3-) + UDP-N-acetyl-alpha-D-glucosamine(2-) ⇌ H(+) + UTP (3-) + N-acetyl-alpha-D-glucosamine 1-phosphate(2-) in the intracellular. UTP:N-acetyl-alpha-D-glucosamine-1-phosphate uridylyltransferase (EC 2.7.7.23), encoded by Sput200_4283.
- H(+) + CoA + N-acetyl-alpha-D-glucosamine 1-phosphate(2-) ⇌ acetyl-CoA(4-) + alpha-D-glucosamine 1-phosphate(1-) in the intracellular. Acetyl-CoA:D-glucosamine-1-phosphate N-acetyltransferase (EC 2.3.1.157), encoded by Sput200_4283.
- H(+) + CoA + N-acetyl-D-glucosamine 6-phosphate ⇌ acetyl-CoA(4-) + 2-ammonio-2-deoxy-D-glucopyranose 6-phosphate(1-) in the intracellular. acetyl-CoA:D-glucosamine-6-phosphate N-acetyltransferase (EC 2.3.1.4), encoded by Sput200_1078.
- H(+) + ADP + beta-D-fructofuranose 6-phosphate(2-) ⇌ beta-D-fructofuranose + ATP in the intracellular. ATP:D-fructose 6-phosphotransferase (EC 2.7.1.1, 2.7.1.4), encoded by Sput200_1381.
- UDP-N-acetyl-alpha-D-glucosamine(2-) + phosphoenolpyruvate ⇌ UDP-N-acetyl-3-O-(1-carboxylatovinyl)-alpha-D-glucosamine + phosphate in the intracellular. Phosphoenolpyruvate:UDP-N-acetyl-D-glucosamine 1-carboxyvinyl-transferase (EC 2.5.1.7), encoded by Sput200_0657.
- N,N'-diacetylchitobiose + H2O ⇌ 2 N-acetyl-D-glucosamine in the intracellular. chitobiose N-acetylglucosaminohydrolase (EC 3.2.1.52), encoded by Sput200_1075 or Sput200_1840.